# De Novo Triacylglycerol Biosynthesis TG(i-24:0/a-13:0/a-21:0) (SMP0042843, PW043747)

Organism: Homo sapiens
Category: Metabolic

## Steps
1. NADH + Dihydroxyacetone phosphate + Hydrogen Ion => NAD + Glycerol 3-phosphate; enzyme: Glycerol-3-phosphate dehydrogenase [NAD(+)], cytoplasmic (GPD1)
2. Isotetracosanoyl-CoA + Glycerol 3-phosphate => Coenzyme A + LPA(i-24:0/0:0); enzyme: Glycerol-3-phosphate acyltransferase 1, mitochondrial (GPAM)
3. Anteisotridecanoyl-CoA + LPA(i-24:0/0:0) => Coenzyme A + PA(i-24:0/a-13:0); enzyme: 1-acyl-sn-glycerol-3-phosphate acyltransferase alpha (AGPAT1)
4. Water + PA(i-24:0/a-13:0) => DG(i-24:0/a-13:0/0:0) + Phosphate; enzyme: Phosphatidate phosphatase LPIN1 (LPIN1)
5. Anteisoheneicosanoyl-CoA + DG(i-24:0/a-13:0/0:0) => Coenzyme A + TG(i-24:0/a-13:0/a-21:0); enzyme: Diacylglycerol O-acyltransferase 1 (DGAT1)

## Linked pathways
Glycolysis via Dihydroxyacetone phosphate

## Proteins
Glycerol-3-phosphate acyltransferase 1, mitochondrial (GPAM, Q9HCL2); Glycerol-3-phosphate dehydrogenase [NAD(+)], cytoplasmic (GPD1, P21695); 1-acyl-sn-glycerol-3-phosphate acyltransferase alpha (AGPAT1, Q99943); Diacylglycerol O-acyltransferase 1 (DGAT1, O75907); Phosphatidate phosphatase LPIN1 (LPIN1, Q14693)

## Metabolites
Anteisoheneicosanoyl-CoA; Anteisotridecanoyl-CoA; Coenzyme A; DG(i-24:0/a-13:0/0:0); Dihydroxyacetone phosphate; Glycerol 3-phosphate; Hydrogen Ion; Isotetracosanoyl-CoA; LPA(i-24:0/0:0); NAD; NADH; PA(i-24:0/a-13:0); Phosphate; TG(i-24:0/a-13:0/a-21:0); Water

## Summary
A triglyceride (TG, triacylglycerol, TAG, or triacylglyceride) is an ester derived from glycerol and three fatty acids. Triglycerides are the main constituents of body fat in humans and other animals, as well as vegetable fat. They are also present in the blood to enable the bidirectional transference of adipose fat and blood glucose from the liver, and are a major component of human skin oils. (Wikipedia) De novo biosynthesis of triglycerides is also known as the phosphatidic acid pathway, and it is mainly associated with the liver and adipose tissue. All membrane-localized enzymes are coloured dark green in the image. First, dihydroxyacetone phosphate (or glycerone phosphate) from glycolysis is used by the cytosolic enzyme glycerol-3-phosphate dehydrogenase [NAD(+)] to synthesize sn-glycerol 3-phosphate. Second, the mitochondrial outer membrane enzyme glycerol-3-phosphate acyltransferase esterifies an acyl-group to the sn-1 position of sn-glycerol 3-phosphate to form 1-acyl-sn-glycerol 3-phosphate (lysophosphatidic acid or LPA). The next three steps are localized to the endoplasmic reticulum membrane. The enzyme 1-acyl-sn-glycerol-3-phosphate acyltransferase converts LPA into phosphatidic acid (1,2-diacyl-sn-glycerol 3-phosphate) by esterifying an acyl-group to the sn-2 position of the glycerol backbone. Next, magnesium-dependent phosphatidate phosphatase catalyzes the conversion of phosphatidic acid into diacylglycerol. Last, the enzyme diacylglycerol O-acyltransferase synthesizes triacylglycerol from diacylglycerol and a fatty acyl-CoA.

## References
PMID 18238778, PMID 21873652, PMID 16214399, PMID 8944226, PMID 24549054, PMID 7772607, PMID 14702039, PMID 17974005